AAA041L13 (celawson87/reverseEcology): Glycerophospholipid metabolism
Organism: an organism or community that the file does not name
5 reactions and 3 genes.
The model file names no subsystems; reactions are grouped by the subsystem or pathway that their identifiers have in BiGG, VMH, KEGG or MetaCyc, so a group may be only a fragment of its pathway.

- H2O + Glycerophosphoethanolamine => Glycerol-3-phosphate + Aminoethanol in the cytosol. sn-Glycero-3-phosphoethanolamine glycerophosphohydrolase (EC 3.1.4.2, 3.1.4.46), encoded by AAA041L13_CDS_2342.
- NADP + Glycerol-3-phosphate <=> NADPH + H+ + Glycerone-phosphate in the cytosol. sn-Glycerol-3-phosphate:NADP+ 2-oxidoreductase (EC 1.1.1.94), encoded by AAA041L13_CDS_1737.
- NAD + Glycerol-3-phosphate <=> NADH + H+ + Glycerone-phosphate in the cytosol. sn-Glycerol-3-phosphate:NAD+ 2-oxidoreductase (EC 1.1.1.8, 1.1.1.94), encoded by AAA041L13_CDS_1737.
- CTP + Glycerol-3-phosphate <=> PPi + CDPglycerol in the cytosol. CTP:sn-glycerol-3-phosphate cytidylyltransferase (EC 2.7.7.39), encoded by AAA041L13_CDS_2702.
- H2O + Glycerophosphocholine => Glycerol-3-phosphate + Choline in the cytosol. sn-Glycero-3-phosphocholine glycerophosphohydrolase (EC 3.1.4.2, 3.1.4.46), encoded by AAA041L13_CDS_2342.